One subsystem of B_clarus (behzadk/ParaGEM), a genome-scale metabolic model of an organism or community that the file does not name: 4 reactions and 2 genes.
The model file names no subsystems; reactions are grouped by the subsystem or pathway that their identifiers have in BiGG, VMH, KEGG or MetaCyc, so a group may be only a fragment of its pathway.

reaction | equation | compartment | EC | gene rule | PMID
Hydroxymethylpyrimidine kinase (CTP) | 4-Amino-5-hydroxymethyl-2-methylpyrimidine + CTP -> 4-Amino-2-methyl-5-phosphomethylpyrimidine + CDP + H+ | cytosol | - | EGF54054_1 | -
Hydroxymethylpyrimidine kinase (UTP) | 4-Amino-5-hydroxymethyl-2-methylpyrimidine + UTP -> 4-Amino-2-methyl-5-phosphomethylpyrimidine + H+ + UDP | cytosol | - | EGF54054_1 | -
Hydroxymethylpyrimidine kinase (GTP) | 4-Amino-5-hydroxymethyl-2-methylpyrimidine + GTP -> 4-Amino-2-methyl-5-phosphomethylpyrimidine + GDP + H+ | cytosol | - | EGF54054_1 | -
Phosphopantothenate-cysteine ligase | D-4'-Phosphopantothenate + CTP + L-Cysteine -> N-((R)-4-Phosphopantothenoyl)-L-cysteine + CDP + H+ + Phosphate | cytosol | 6.3.2.5 | EGF52282_1 | -

Subsystem: Vitamins and Cofactor Biosynthesis